Nitrogen metabolism - Flavobacterium psychrophilum V3-5
KEGG pathway fpv00910
Organism: Flavobacterium psychrophilum V3-5 (Prokaryotes > Bacteria > Bacteroidota > Flavobacterium)
The steps and any description are KEGG's general ones. This genome's genes are matched to them by orthology.
Class: Metabolism > Energy metabolism

[Reactions]
  Ammonia => L-Glutamine. ATP + L-Glutamate + Ammonia <=> ADP + Orthophosphate + L-Glutamine (R00253, EC 6.3.1.2). Catalysed by glutamine synthetase: IA03_02730.
  L-Glutamate <=> Ammonia. L-Glutamate + NADP+ + H2O <=> 2-Oxoglutarate + Ammonia + NADPH + H+ (R00248, EC 1.4.1.4). Catalysed by glutamate dehydrogenase (NADP+): IA03_01270.
  CO2 => HCO3-. HCO3- + H+ <=> CO2 + H2O (R10092, EC 4.2.1.1). Catalysed by carbonic anhydrase: IA03_09980.
